One subsystem of 1196162.3 (emmamglass/PATHGENN), a genome-scale metabolic model of Listeria monocytogenes serotype 4b str. 10-0809: 6 reactions and 6 genes.
The model file names no subsystems; reactions are grouped by the subsystem or pathway that their identifiers have in BiGG, VMH, KEGG or MetaCyc, so a group may be only a fragment of its pathway.
Identifiers like lmf:LMOf2365_2334 are KEGG genes, often of other species, which seem to stand in for this genome's matching genes.

1. L-Aspartate 1-Carboxy-Lyase (Beta-Alanine-Forming), EC 4.1.1.11, 4.1.1.15
   L-Aspartate + H+ -> beta-Alanine + CO2  (cytosol)
   Genes: lmf:LMOf2365_2334 or lmf:LMOf2365_1929 or lmf:LMOf2365_2405

2. Pantoate:Beta-Alanine Ligase (Amp-Forming), EC 6.3.2.1
   Pantoate + ATP + beta-Alanine -> PPi + AMP + 2 H+ + PAN  (cytosol)
   Genes: lmf:LMOf2365_1930

3. Beta-Alanine:2-Oxoglutarate Aminotransferase, EC 2.6.1.19, 2.6.1.55
   2-Oxoglutarate + beta-Alanine -> L-Glutamate + 3-Oxopropanoate  (cytosol)

4. 3-Oxopropanoate:NAD+ oxidoreductase (decarboxylating,, EC 1.2.1.18, 1.2.1.27
   NAD + CoA + 3-Oxopropanoate <-> NADH + CO2 + Acetyl-CoA  (cytosol)
   Genes: lmf:LMOf2365_0395

5. 3-Oxopropanoate:NADP+ oxidoreductase (decarboxylating,, EC 1.2.1.18
   NADP + CoA + 3-Oxopropanoate <-> NADPH + CO2 + Acetyl-CoA  (cytosol)
   Genes: lmf:LMOf2365_0395

6. 3-Hydroxypropionyl-CoA hydro-lyase, EC 4.2.1.116, 4.2.1.17
   3-Hydroxypropanoyl-CoA <-> Acrylyl-CoA + H2O  (cytosol)
   Genes: dex:HWD60_13890

Subsystem: beta-Alanine metabolism